Drug metabolism in Pseudomonas fluorescens NCIMB 11764
Subsystem of AGORA2 Pseudomonas fluorescens NCIMB 11764, a genome-scale metabolic model of Pseudomonas fluorescens NCIMB 11764, version 2.01. It holds 7 reactions and 4 genes.
Reactions are grouped by the subsystem they have in other AGORA2 strains.

reaction | equation | compartment | EC | gene rule | PMID
Dihydrouracil Dehydrogenase (NADP) (5,6-dihydro-fluorouracil) | 5,6-Dihydro-5-fluorouracil + NADP+ <-> 5-Fluorouracil + H+ + NADPH | cytoplasm | - | 1221522.3.3102_36.peg | -
5-aminosalicylic acid acetylation | 5-Aminosalicylic Acid (Mesalamine) + Acetyl-CoA -> N-Acetyl-5-Aminosalicylic Acid + CoA | cytoplasm | - | 1221522.3.3349_48.peg | -
Cytochrome Cbb3 oxidase (Ubiquinol), periplasmatic | 4 H+ [cytoplasm] + 0.5 O2 [cytoplasm] + Ubiquinol-8 [cytoplasm] -> H2O [cytoplasm] + 4 H+ [periplasm] + Ubiquinone-8 [cytoplasm] | several | - | - | -
Cytosine Deaminase (5-Fluorocytosine) | 5-Fluorocytosine + H2O + H+ -> 5-Fluorouracil + Ammonium | cytoplasm | - | 1221522.3.2497.peg or 1221522.3.3401.peg | -
H+/K+ Gastric/Non-Gastric P-ATPase And ABC ATPase, periplasmatic | ATP [cytoplasm] + H2O [cytoplasm] + potassium [periplasm] -> ADP [cytoplasm] + H+ [periplasm] + potassium [cytoplasm] + phosphate [cytoplasm] | several | 3.6.3.10, 3.6.3.12 | - | -
5-aminosalicylic acid acetylation | Acetyl-CoA + Isoniazid <-> N-Acetylisoniazid + CoA | cytoplasm | - | 1221522.3.3349_48.peg | -
NAD(P) transhydrogenase, periplasmatic | 2 H+ [periplasm] + NADH [cytoplasm] + NADP+ [cytoplasm] -> 2 H+ [cytoplasm] + NAD+ [cytoplasm] + NADPH [cytoplasm] | several | 1.6.1.1 | - | -